Morganella_morganii_subsp_morganii_KT (opencobra/cobratoolbox): Tryptophan metabolism
Organism: Morganella morganii
13 reactions and 11 genes.

1. 5-Hydroxy-L-tryptophan decarboxy-lyase, EC 4.1.1.28
   H+ + 5-hydroxy-L-tryptophan → CO2 + serotonin(1+)  (cytosol)
   Genes: g.24411.CDS.1022

2. 5-Hydroxykynurenamine decarboxy-lyase, EC 4.1.1.28
   H+ + 5-hydroxykynurenine → CO2 + 5-Hydroxykynurenamine  (cytosol)
   Genes: g.24411.CDS.1022

3. acetyl-CoA C-acetyltransferase, EC 2.3.1.9
   2 Acetyl-CoA ⇌ CoA + Acetoacetyl-CoA  (cytosol)
   Genes: (g.24411.CDS.198 or g.24411.CDS.3596) or (g.24411.CDS.3596 or g.24411.CDS.198)

4. anthranilate synthase, EC 4.1.3.27
   chorismate + L-glutamine → H+ + L-glutamate(1-) + pyruvate + anthranilate  (cytosol)
   Genes: 1124991.3.peg.3008 or 1124991.3.peg.3009

5. anthranilate phosphoribosyltransferase, EC 2.4.2.18
   5-Phospho-alpha-D-ribose 1-diphosphate + anthranilate → Diphosphate + N-(5-Phospho-D-ribosyl)anthranilate  (cytosol)
   Genes: 1124991.3.peg.3010

6. phosphoribosylanthranilate isomerase, EC 5.3.1.24
   N-(5-Phospho-D-ribosyl)anthranilate ⇌ 1-(2-Carboxyphenylamino)-1-deoxy-D-ribulose 5-phosphate  (cytosol)
   Genes: 1124991.3.peg.3011

7. indole-3-glycerol-phosphate synthase, EC 4.1.1.48
   H+ + 1-(2-Carboxyphenylamino)-1-deoxy-D-ribulose 5-phosphate → H2O + CO2 + C-(3-Indolyl)-glycerol 3-phosphate  (cytosol)
   Genes: 1124991.3.peg.3011

8. tryptophan synthase (indoleglycerol phosphate), EC 4.2.1.20
   L-serine + C-(3-Indolyl)-glycerol 3-phosphate → H2O + Glyceraldehyde 3-phosphate + L-tryptophan  (cytosol)
   Genes: 1124991.3.peg.3012 or 1124991.3.peg.3013

9. (1S,2R)-1-C-(indol-3-yl)glycerol 3-phosphate
   C-(3-Indolyl)-glycerol 3-phosphate ⇌ Glyceraldehyde 3-phosphate + Indole  (cytosol)
   Genes: 1124991.3.peg.3012 or 1124991.3.peg.3013

10. Tryptophanase (L-tryptophan), EC 4.1.99.1
   H2O + L-tryptophan ⇌ Ammonium + pyruvate + Indole  (cytosol)
   Genes: g.24411.CDS.1651 or g.24411.CDS.3259

11. Tryptophan synthase (indole), reversible
   L-serine + Indole ⇌ H2O + L-tryptophan  (cytosol)
   Genes: 1124991.3.peg.3012 or 1124991.3.peg.3013

12. L-Tryptophan decarboxy-lyase, EC 4.1.1.28
   H+ + L-tryptophan → CO2 + tryptaminium  (cytosol)
   Genes: g.24411.CDS.1022

13. anthranilate synthase 2, EC 4.1.3.27
   Ammonium + chorismate → H2O + H+ + pyruvate + anthranilate  (cytosol)
   Genes: 1124991.3.peg.3008 or 1124991.3.peg.3009